One subsystem of Pseudomonas_aeruginosa_PA7_SEED_model (liaochen1988/Source_code_for_Pseudomonas_Metabolomics_Paper), a genome-scale metabolic model of Pseudomonas paraeruginosa PA7: 13 reactions and 13 genes.
The model file names no subsystems; reactions are grouped by the subsystem or pathway that their identifiers have in BiGG, VMH, KEGG or MetaCyc, so a group may be only a fragment of its pathway.

1. D-erythrose 4-phosphate:NAD+ oxidoreductase, EC 1.2.1.72
   H2O + NAD + D-Erythrose4-phosphate -> NADH + 2 H+ + 4-Phosphoerythronate  (cytosol_0)
   Genes: fig|287.6657.peg.1897 or fig|287.6657.peg.657

2. 4-phospho-D-erythronate:NAD+ 2-oxidoreductase, EC 1.1.1.290
   NAD + 4-Phosphoerythronate <-> NADH + H+ + 2-Oxo-3-hydroxy-4-phosphobutanoate  (cytosol_0)
   Genes: fig|287.6657.peg.3957

3. O-Phospho-4-hydroxy-L-threonine:2-oxoglutarate aminotransferase, EC 2.6.1.52
   2-Oxoglutarate + 4-(Phosphonooxy)-threonine <-> L-Glutamate + 2-Oxo-3-hydroxy-4-phosphobutanoate  (cytosol_0)
   Genes: fig|287.6657.peg.1927

4. NAD-dependent threonine 4-phosphate dehydrogenase, EC 1.1.1.262
   NAD + 4-(Phosphonooxy)-threonine <-> NADH + H+ + 2-Amino-3-oxo-4-phosphonooxybutyrate  (cytosol_0)
   Genes: (fig|287.6657.peg.3031 or fig|287.6657.peg.738) or (fig|287.6657.peg.3031 or fig|287.6657.peg.738)

5. rxn05116
   H+ + 2-Amino-3-oxo-4-phosphonooxybutyrate -> CO2 + 3-Amino-2-oxopropyl phosphate  (cytosol_0)
   Genes: fig|287.6657.peg.3031 or fig|287.6657.peg.738

6. pyridoxine 5'-phosphate synthase, EC 2.6.99.2
   1-deoxy-D-xylulose5-phosphate + 3-Amino-2-oxopropyl phosphate -> 2 H2O + Phosphate + H+ + Pyridoxine phosphate  (cytosol_0)
   Genes: fig|287.6657.peg.4685

7. ATP pyridoxine 5 phosphotransferase, EC 2.7.1.-, 2.7.1.35
   ATP + Pyridoxol <-> ADP + H+ + Pyridoxine phosphate  (cytosol_0)
   Genes: fig|287.6657.peg.6207 or (fig|287.6657.peg.3497 or fig|287.6657.peg.6185)

8. Pyridoxine 5-phosphate:oxygen oxidoreductase (deaminating), EC 1.4.3.5
   O2 + Pyridoxine phosphate -> Pyridoxal phosphate + H2O2  (cytosol_0)
   Genes: fig|287.6657.peg.4276

9. ATP:pyridoxal 5'-phosphotransferase, EC 2.7.1.35
   ATP + Pyridoxal <-> ADP + Pyridoxal phosphate + H+  (cytosol_0)
   Genes: fig|287.6657.peg.6207 or (fig|287.6657.peg.6185 or fig|287.6657.peg.3497)

10. O-Phospho-4-hydroxy-L-threonine phospho-lyase (adding water), EC 4.2.3.1
   H2O + 4-(Phosphonooxy)-threonine -> Phosphate + 4-Hydroxy-L-threonine  (cytosol_0)
   Genes: fig|287.6657.peg.1363

11. ATP:pyridoxal 5'-phosphotransferase, EC 2.7.1.35
   ATP + PM <-> ADP + H+ + Pyridoxamine phosphate  (cytosol_0)
   Genes: fig|287.6657.peg.6207 or (fig|287.6657.peg.6185 or fig|287.6657.peg.3497)

12. Pyridoxamine-5'-phosphate:oxygen oxidoreductase (deaminating), EC 1.4.3.5
   H2O + O2 + Pyridoxamine phosphate -> NH3 + Pyridoxal phosphate + H2O2  (cytosol_0)
   Genes: fig|287.6657.peg.4276

13. Pyridoxine:oxygen oxidoreductase (deaminating), EC 1.1.3.12, 1.4.3.5
   O2 + Pyridoxol -> H2O2 + Pyridoxal  (cytosol_0)
   Genes: fig|287.6657.peg.1404 or fig|287.6657.peg.1404

Genes: fig|287.6657.peg.4685, fig|287.6657.peg.1897, fig|287.6657.peg.657, fig|287.6657.peg.4276, fig|287.6657.peg.3031, fig|287.6657.peg.738, fig|287.6657.peg.3957, fig|287.6657.peg.6207, fig|287.6657.peg.6185, fig|287.6657.peg.3497, fig|287.6657.peg.1363, fig|287.6657.peg.1404, fig|287.6657.peg.1927

Subsystem: Vitamin B6 metabolism